ricinoleate biosynthesis in an organism or community that the file does not name
Subsystem of C_beijerinckii_13821 (DriesClose/Validation-PaRMMoSaHN), a genome-scale metabolic model of an organism or community that the file does not name. It holds 4 reactions and 1 gene.

- CDPcholine + 1,2-Diacyl-sn-glycerol -> H+ + CMP + Lecithin in the cytosol. CDP-choline:1,2-diacyl-sn-glycerol cholinephosphotransferase (EC 2.7.8.2, 2.7.8.16), encoded by EGBHEG_20505.
- CDPcholine + 1-Alkyl-2-acetyl-sn-glycerol <-> H+ + CMP + 2-Acetyl-1-alkyl-sn-glycero-3-phosphocholine in the cytosol. CDP-choline:1-alkyl-2-acetylglycerol cholinephosphotransferase (EC 2.7.8.2, 2.7.8.16), encoded by EGBHEG_20505.
- CMP-2-trimethylaminoethylphosphonate + 1,2-Diacyl-sn-glycerol <-> H+ + CMP + Diacylglyceryl-2-trimethylaminoethylphosphonate in the cytosol. CMP-N-trimethyl-2-aminoethylphosphonate:1,2-diacylglycerol cholinephosphotransferase (EC 2.7.8.2, 2.7.8.16), encoded by EGBHEG_20505.
- CDPcholine + 1-Alkyl-2-acylglycerol <-> H+ + CMP + 1-Radyl-2-acyl-sn-glycero-3-phosphocholine in the cytosol. rxn07266 (EC 2.7.8.2, 2.7.8.16), encoded by EGBHEG_20505.